Alanine, aspartate and glutamate metabolism in Lactobacillus crispatus ST1
Subsystem of Lactobacillus crispatus ST1 (Tjmoutinho/Lactobacillus), a genome-scale metabolic model of Lactobacillus crispatus ST1. It holds 9 reactions and 8 genes.
The model file names no subsystems; reactions are grouped by the subsystem or pathway that their identifiers have in BiGG, VMH, KEGG or MetaCyc, so a group may be only a fragment of its pathway.

reaction | equation | compartment | EC | gene rule | PMID
rxn00509_c: Succinate-semialdehyde:NADP+ oxidoreductase | H2O + NADP + 4-Oxobutanoate => NADPH + Succinate + 2 H+ | cytosol | 1.2.1.16, 1.2.1.79 | 748671_._3_._peg_._1633 | -
rxn00345_c: N-Acetyl-L-aspartate amidohydrolase | H2O + N-Acetyl-L-aspartate <=> Acetate + L-Aspartate | cytosol | 3.5.1.15 | 748671_._3_._peg_._1129 | -
rxn00416_c: L-aspartate:L-glutamine amido-ligase (AMP-forming) | H2O + ATP + L-Aspartate + L-Glutamine => PPi + AMP + L-Glutamate + 2 H+ + L-Asparagine | cytosol | 6.3.5.4 | 748671_._3_._peg_._145 | -
rxn00187_c: L-Glutamate:ammonia ligase (ADP-forming) | ATP + NH3 + L-Glutamate => ADP + Phosphate + L-Glutamine + H+ | cytosol | 6.3.1.2 | 748671_._3_._peg_._1425 | -
rxn00189_c: L-Glutamine amidohydrolase | H2O + L-Glutamine => NH3 + L-Glutamate | cytosol | 3.5.1.2, 3.5.1.38, 6.3.5.4 | 748671_._3_._peg_._1007 | -
rxn00260_c: L-Aspartate:2-oxoglutarate aminotransferase | 2-Oxoglutarate + L-Aspartate <=> L-Glutamate + Oxaloacetate | cytosol | 2.6.1.1 | 748671_._3_._peg_._726 | -
rxn00340_c: L-Aspartate:ammonia ligase (AMP-forming) | ATP + NH3 + L-Aspartate => PPi + AMP + 2 H+ + L-Asparagine | cytosol | 6.3.1.1, 6.3.5.4 | 748671_._3_._peg_._1897 | -
rxn00508_c: Succinate-semialdehyde:NAD+ oxidoreductase | H2O + NAD + 4-Oxobutanoate => NADH + Succinate + 2 H+ | cytosol | 1.2.1.16, 1.2.1.24 | 748671_._3_._peg_._1633 | -
rxn00113_c: Carbon-dioxide:ammonia ligase (ADP-forming,carbamate-phosphorylating) | H2O + 2 ATP + CO2 + NH3 <=> 2 ADP + Phosphate + 3 H+ + Carbamoylphosphate | cytosol | 6.3.4.16, 6.3.4.16- | 748671_._3_._peg_._223 | -

Genes: 748671_._3_._peg_._1633, 748671_._3_._peg_._145, 748671_._3_._peg_._1129, 748671_._3_._peg_._1897, 748671_._3_._peg_._1425, 748671_._3_._peg_._223, 748671_._3_._peg_._1007, 748671_._3_._peg_._726